AGORA2 Veillonella sp HPA0037: Tyrosine metabolism
Organism: Veillonella sp HPA0037
3 reactions and 5 genes.

reaction | equation | compartment | EC | gene rule | PMID
prephenate dehydrogenase | NAD+ + Prephenate → 3-(4-hydroxyphenyl)pyruvate + CO2 + NADH | cytosol | 1.3.1.12 | HMPREF1477_RS08275 | -
Tyrosine Transaminase | 2-Oxoglutarate + L-tyrosine ⇌ 3-(4-hydroxyphenyl)pyruvate + L-glutamate | cytosol | 2.6.1.1, 2.6.1.5, 2.6.1.57, 2.6.1.9 | (HMPREF1477_RS05900 or HMPREF1477_RS06860 or HMPREF1477_RS02550) or HMPREF1477_RS02550 or (HMPREF1477_RS05245 and HMPREF1477_RS05245) | -
PrephenateNADP+ oxidoreductase(decarboxylating) | NADP+ + Prephenate → 3-(4-hydroxyphenyl)pyruvate + CO2 + NADPH | cytosol | 1.3.1.13 | HMPREF1477_RS08275 | -

Genes: HMPREF1477_RS08275, HMPREF1477_RS05900, HMPREF1477_RS06860, HMPREF1477_RS02550, HMPREF1477_RS05245